A KEGG organism pathway
Organism: Rathayibacter toxicus 70137 (Prokaryotes > Bacteria > Actinomycetota > Rathayibacter)
The steps and any description are KEGG's general ones. This genome's genes are matched to them by orthology.

[Genes]
* TI83_08490: alpha-mannosidase [K01191; EC 3.2.1.24]

The pathway described above: Other glycan degradation - Rathayibacter toxicus 70137
KEGG pathway rtx00511
Class: Metabolism > Glycan biosynthesis and metabolism
